A KEGG organism pathway
Organism: Pseudomonas aeruginosa PA38182 (Prokaryotes > Bacteria > other Gammaproteobacteria > Pseudomonas)
Projected from a reference pathway through KEGG orthologs, so not all of it need apply to this organism.
Only part of this genome's gene assignments is listed here.

Reaction sequence 1
1) Uracil <=> 5,6-Dihydrouracil. 5,6-Dihydrouracil + NAD+ <=> Uracil + NADH + H+ (R00977, EC 1.3.1.1). Catalysed by dihydropyrimidine dehydrogenase (NAD+) subunit PreT: BN889_00514; dihydropyrimidine dehydrogenase (NAD+) subunit PreA: BN889_00513.
2) 5,6-Dihydrouracil <=> 3-Ureidopropionate. 5,6-Dihydrouracil + H2O <=> 3-Ureidopropionate (R02269, EC 3.5.2.2). Catalysed by dihydropyrimidinase: hydA (BN889_00515).
3) 3-Ureidopropionate => beta-Alanine. 3-Ureidopropionate + H2O <=> beta-Alanine + CO2 + Ammonia (R00905, EC 3.5.1.6). Catalysed by beta-ureidopropionase / N-carbamoyl-L-amino-acid hydrolase: BN889_00517.
4) New starting compound: Thymine <=> (R)-5,6-Dihydrothymine. (R)-5,6-Dihydrothymine + NAD+ <=> Thymine + NADH + H+ (R11026, EC 1.3.1.1). Catalysed by dihydropyrimidine dehydrogenase (NAD+) subunit PreT: BN889_00514; dihydropyrimidine dehydrogenase (NAD+) subunit PreA: BN889_00513.
5) (R)-5,6-Dihydrothymine <=> (R)-3-Ureidoisobutyrate. (R)-5,6-Dihydrothymine + H2O <=> (R)-3-Ureidoisobutyrate (R03055, EC 3.5.2.2). Catalysed by dihydropyrimidinase: hydA.
6) (R)-3-Ureidoisobutyrate => (R)-3-Amino-2-methylpropanoate. (R)-3-Ureidoisobutyrate + H2O <=> (R)-3-Amino-2-methylpropanoate + CO2 + Ammonia (R04666, EC 3.5.1.6). Catalysed by beta-ureidopropionase / N-carbamoyl-L-amino-acid hydrolase: BN889_00517.

Reaction sequence 2
1) UDP => dUDP. dUDP + Thioredoxin disulfide + H2O <=> Thioredoxin + UDP (R02018, EC 1.17.4.1). Catalysed by ribonucleoside-diphosphate reductase alpha chain: BN889_01233, nrdJa (BN889_06107); ribonucleoside-diphosphate reductase beta chain: nrdB_1 (BN889_01231).
2) dUDP <=> dUTP. ATP + dUDP <=> ADP + dUTP (R02331, EC 2.7.4.6). Catalysed by nucleoside-diphosphate kinase: ndk (BN889_04234).
3) dUTP => dUMP. dUTP + H2O <=> dUMP + Diphosphate (R02100, EC 3.6.1.23). Catalysed by dUTP diphosphatase: dut (BN889_05901).
4) dUMP => dTMP. dUMP + 5,10-Methylenetetrahydrofolate <=> Dihydrofolate + dTMP (R02101, EC 2.1.1.45). Catalysed by thymidylate synthase: thyA (BN889_00405).
5) dTMP => dTDP. ATP + dTMP <=> ADP + dTDP (R02094, EC 2.7.4.9). Catalysed by dTMP kinase: tmk (BN889_03310).
6) dTDP <=> dTTP. ATP + dTDP <=> ADP + dTTP (R02093, EC 2.7.4.6). Catalysed by nucleoside-diphosphate kinase: ndk.

Reaction sequence 3
1) UMP <=> UDP. ATP + UMP <=> ADP + UDP (R00158, EC 2.7.4.22). Catalysed by uridylate kinase: BN889_04045.
2) UDP <=> UTP. ATP + UDP <=> ADP + UTP (R00156, EC 2.7.4.6). Catalysed by nucleoside-diphosphate kinase: ndk.
3) UTP => CTP. ATP + UTP + Ammonia <=> ADP + Orthophosphate + CTP (R00571, EC 6.3.4.2). Catalysed by CTP synthase: BN889_04026. Alternatively: ATP + UTP + L-Glutamine + H2O <=> ADP + Orthophosphate + CTP + L-Glutamate (R00573, EC 6.3.4.2). Catalysed by CTP synthase: BN889_04026.
4) CTP <=> CDP. ATP + CDP <=> ADP + CTP (R00570, EC 2.7.4.6). Catalysed by nucleoside-diphosphate kinase: ndk.

Reaction sequence 4
1) ADP => dADP. dADP + Thioredoxin disulfide + H2O <=> Thioredoxin + ADP (R02017, EC 1.17.4.1). Catalysed by ribonucleoside-diphosphate reductase alpha chain: BN889_01233, nrdJa; ribonucleoside-diphosphate reductase beta chain: nrdB_1.
2) dADP => dATP. ATP + dADP <=> ADP + dATP (R01137, EC 2.7.4.6). Catalysed by nucleoside-diphosphate kinase: ndk.
3) New starting compound: GDP => dGDP. dGDP + Thioredoxin disulfide + H2O <=> GDP + Thioredoxin (R02019, EC 1.17.4.1). Catalysed by ribonucleoside-diphosphate reductase alpha chain: BN889_01233, nrdJa; ribonucleoside-diphosphate reductase beta chain: nrdB_1.
4) dGDP => dGTP. ATP + dGDP <=> ADP + dGTP (R01857, EC 2.7.4.6). Catalysed by nucleoside-diphosphate kinase: ndk.
5) New starting compound: CDP => dCDP. dCDP + Thioredoxin disulfide + H2O <=> Thioredoxin + CDP (R02024, EC 1.17.4.1). Catalysed by ribonucleoside-diphosphate reductase alpha chain: BN889_01233, nrdJa; ribonucleoside-diphosphate reductase beta chain: nrdB_1.
6) dCDP <=> dCTP. ATP + dCDP <=> ADP + dCTP (R02326, EC 2.7.4.6). Catalysed by nucleoside-diphosphate kinase: ndk.
7) New starting compound: UDP => dUDP. Reaction R02018 (BN889_01233, nrdJa, nrdB_1), as in step 1 of reaction sequence 2.
8) dUDP <=> dUTP. Reaction R02331 (ndk), as in step 2 of reaction sequence 2.

Reaction sequence 5
1) L-Glutamine => Carbamoyl phosphate. 2 ATP + L-Glutamine + HCO3- + H2O <=> 2 ADP + Orthophosphate + L-Glutamate + Carbamoyl phosphate (R00575, EC 6.3.5.5). Catalysed by carbamoyl-phosphate synthase large subunit: carB (BN889_05296); carbamoyl-phosphate synthase small subunit: BN889_05298.
2) Carbamoyl phosphate => N-Carbamoyl-L-aspartate. Carbamoyl phosphate + L-Aspartate <=> Orthophosphate + N-Carbamoyl-L-aspartate (R01397, EC 2.1.3.2). Catalysed by aspartate carbamoyltransferase catalytic subunit: BN889_00469.
3) N-Carbamoyl-L-aspartate <=> (S)-Dihydroorotate. (S)-Dihydroorotate + H2O <=> N-Carbamoyl-L-aspartate (R01993, EC 3.5.2.3). Catalysed by dihydroorotase: pyrC_1 (BN889_00468), pyrC_3 (BN889_03896), pyrQ_1 (BN889_06156).
4) (S)-Dihydroorotate <=> Orotate. (S)-Dihydroorotate + Quinone <=> Orotate + Hydroquinone (R01868, EC 1.3.5.2). Catalysed by dihydroorotate dehydrogenase: pyrD (BN889_03405).
5) Orotate + 5-Phospho-alpha-D-ribose 1-diphosphate <=> Orotidine 5'-phosphate. Orotidine 5'-phosphate + Diphosphate <=> Orotate + 5-Phospho-alpha-D-ribose 1-diphosphate (R01870, EC 2.4.2.10). Catalysed by orotate phosphoribosyltransferase: pyrE (BN889_05913).
6) Orotidine 5'-phosphate => UMP. Orotidine 5'-phosphate <=> UMP + CO2 (R00965, EC 4.1.1.23). Catalysed by orotidine-5'-phosphate decarboxylase: BN889_03214.

Further reactions
- Uracil => UMP. UMP + Diphosphate <=> Uracil + 5-Phospho-alpha-D-ribose 1-diphosphate (R00966, EC 2.4.2.9). Catalysed by uracil phosphoribosyltransferase: upp (BN889_05177); pyrimidine operon attenuation protein / uracil phosphoribosyltransferase: pyrR (BN889_00470).
- UMP => Uridine. UMP + H2O <=> Uridine + Orthophosphate (R00963, EC 3.1.3.5). Catalysed by 5'/3'-nucleotidase: surE (BN889_04013).
- UMP => Uracil. UMP + H2O <=> Uracil + D-Ribose 5-phosphate (R12955, EC 3.2.2.10). Catalysed by pyrimidine/purine-5'-nucleotide nucleosidase: BN889_04569.
- Uridine <=> Uracil. Uridine + Orthophosphate <=> Uracil + alpha-D-Ribose 1-phosphate (R01876, EC 2.4.2.2). Catalysed by purine/pyrimidine-nucleoside phosphorylase: BN889_01686.
- dUMP => dUDP. ATP + dUMP <=> ADP + dUDP (R02098, EC 2.7.4.9). Catalysed by dTMP kinase: tmk.
- dUMP => Deoxyuridine. dUMP + H2O <=> Deoxyuridine + Orthophosphate (R02102, EC 3.1.3.5). Catalysed by 5'/3'-nucleotidase: surE.
- Deoxyuridine <=> Uracil. Deoxyuridine + Orthophosphate <=> Uracil + 2-Deoxy-D-ribose 1-phosphate (R02484, EC 2.4.2.4). Catalysed by thymidine phosphorylase: BN889_06941.
- dTMP => Thymidine. dTMP + H2O <=> Thymidine + Orthophosphate (R01569, EC 3.1.3.5). Catalysed by 5'/3'-nucleotidase: surE.
- dTMP => Thymine. dTMP + H2O <=> Thymine + 2-Deoxy-D-ribose 1-phosphate (R12956, EC 3.2.2.10). Catalysed by pyrimidine/purine-5'-nucleotide nucleosidase: BN889_04569.
- Thymidine <=> Thymine + 2-Deoxy-D-ribose 1-phosphate. Thymidine + Orthophosphate <=> Thymine + 2-Deoxy-D-ribose 1-phosphate (R01570, EC 2.4.2.2, 2.4.2.4). Catalysed by thymidine phosphorylase: BN889_06941; purine/pyrimidine-nucleoside phosphorylase: BN889_01686.
- dTTP => dTMP. dTTP + H2O <=> dTMP + Diphosphate (R11323, EC 3.6.1.9). Catalysed by nucleoside triphosphate diphosphatase: mazG (BN889_00983).
- UTP => UMP. UTP + H2O <=> UMP + Diphosphate (R00662, EC 3.6.1.9). Catalysed by nucleoside triphosphate diphosphatase: mazG.
- UTP => dUTP. UTP + Formate <=> dUTP + CO2 + H2O (R11635, EC 1.1.98.6). Catalysed by ribonucleoside-triphosphate reductase (formate): BN889_02080.
- CTP => CMP. CTP + H2O <=> CMP + Diphosphate (R00515, EC 3.6.1.9). Catalysed by nucleoside triphosphate diphosphatase: mazG.
- CMP => Cytosine. CMP + H2O <=> Cytosine + D-Ribose 5-phosphate (R00510, EC 3.2.2.10). Catalysed by pyrimidine/purine-5'-nucleotide nucleosidase: BN889_04569.
- Cytosine => Uracil. Cytosine + H2O <=> Uracil + Ammonia (R00974, EC 3.5.4.1). Catalysed by cytosine/creatinine deaminase: codA (BN889_00511).
- Cytosine <=> Cytidine. Cytidine + Orthophosphate <=> Cytosine + alpha-D-Ribose 1-phosphate (R02296, EC 2.4.2.2). Catalysed by purine/pyrimidine-nucleoside phosphorylase: BN889_01686.
- CMP => Cytidine. CMP + H2O <=> Cytidine + Orthophosphate (R00511, EC 3.1.3.5). Catalysed by 5'/3'-nucleotidase: surE.
- CMP <=> CDP. ATP + CMP <=> ADP + CDP (R00512, EC 2.7.4.25). Catalysed by CMP/dCMP kinase: cmk (BN889_03513).
- dCMP => Deoxycytidine. dCMP + H2O <=> Deoxycytidine + Orthophosphate (R01664, EC 3.1.3.5). Catalysed by 5'/3'-nucleotidase: surE.
- dCMP <=> dCDP. ATP + dCMP <=> ADP + dCDP (R01665, EC 2.7.4.25). Catalysed by CMP/dCMP kinase: cmk.
- 2'-Deoxy-5-hydroxymethylcytidine-5'-diphosphate => 2'-Deoxy-5-hydroxymethylcytidine-5'-triphosphate. 2'-Deoxy-5-hydroxymethylcytidine-5'-diphosphate + ATP <=> 2'-Deoxy-5-hydroxymethylcytidine-5'-triphosphate + ADP (R00139, EC 2.7.4.6). Catalysed by nucleoside-diphosphate kinase: ndk.
- dCTP => dUTP. dCTP + H2O <=> dUTP + Ammonia (R02325, EC 3.5.4.13). Catalysed by dCTP deaminase: dcd (BN889_03866).
- CTP => dCTP. CTP + Formate <=> dCTP + CO2 + H2O (R11636, EC 1.1.98.6). Catalysed by ribonucleoside-triphosphate reductase (formate): BN889_02080.
- 5-Methylcytosine => Thymine. 5-Methylcytosine + H2O <=> Thymine + Ammonia (R01411, EC 3.5.4.1). Catalysed by cytosine/creatinine deaminase: codA.
- 3'-UMP => Uridine. 3'-UMP + H2O <=> Uridine + Orthophosphate (R01877, EC 3.1.3.6). Catalysed by 5'/3'-nucleotidase: surE.
- 3'-CMP => Cytidine. 3'-CMP + H2O <=> Cytidine + Orthophosphate (R02370, EC 3.1.3.6). Catalysed by 5'/3'-nucleotidase: surE.

Name of this pathway: Pyrimidine metabolism - Pseudomonas aeruginosa PA38182
KEGG pathway paeu00240
Class: Metabolism > Nucleotide metabolism

Modules complete in this genome
- Pyrimidine degradation, uracil => beta-alanine, thymine => 3-aminoisobutanoate (M00046)
- Pyrimidine ribonucleotide biosynthesis, UMP => UDP/UTP,CDP/CTP (M00052)
- Deoxyribonucleotide biosynthesis, ADP/GDP/CDP/UDP => dATP/dGTP/dCTP/dUTP (M00053)
- Pyrimidine deoxyribonucleotide biosynthesis, UDP => dTTP (M00938)
